Lysine biosynthesis in an organism or community that the file does not name
Subsystem of Brevinemataceae_MAG_01__testmultiplegenomes_RAST_fbamodel_SEED_model (TheMEMOLab/SalmonMicrobialGenomeAtlas_SMGA), a genome-scale metabolic model of an organism or community that the file does not name. It holds 4 reactions and 2 genes.
The model file names no subsystems; reactions are grouped by the subsystem or pathway that their identifiers have in BiGG, VMH, KEGG or MetaCyc, so a group may be only a fragment of its pathway.

1. LL-2,6-Diaminoheptanedioate 2-epimerase, EC 5.1.1.7
   LL-2,6-Diaminopimelate <-> meso-2,6-Diaminopimelate  (cytosol_0)
   Genes: Brevinemataceae_MAG_01__testmultiplegenomes.RAST.CDS.65

2. UDP N acetylmuramoyl L alanyl D glutamate L meso 2 6 diaminoheptanedioate gamma ligase ADP forming, EC 6.3.2.13
   ATP + meso-2,6-Diaminopimelate + UDP-N-acetylmuramoyl-L-alanyl-D-glutamate -> ADP + Phosphate + H+ + UDP-N-acetylmuramoyl-L-alanyl-D-gamma-glutamyl-meso-2-6-diaminopimelate  (cytosol_0)
   Genes: Brevinemataceae_MAG_01__testmultiplegenomes.RAST.CDS.525

3. UDP N acetylmuramoyl L alanyl D glutamyl meso 2 6 diaminoheptanedioate D alanyl D alanine ligaseADP forming, EC 6.3.2.10, 6.3.2.15
   Ala-Ala + UDP-N-acetylmuramoyl-L-alanyl-D-gamma-glutamyl-meso-2-6-diaminopimelate + ATP -> ADP + H+ + UDP-N-acetylmuramoyl-L-alanyl-D-glutamyl-6-carboxy-L-lysyl-D-alanyl- D-alanine + Phosphate  (cytosol_0)
   Genes: unknown gene

4. rxn03012, EC 3.5.99.-
   L-2-Amino-6-oxopimelate -> H2O + H+ + tetrahydrodipicolinate  (cytosol_0)
   Genes: unknown gene

Genes: Brevinemataceae_MAG_01__testmultiplegenomes.RAST.CDS.65, Brevinemataceae_MAG_01__testmultiplegenomes.RAST.CDS.525